One subsystem of lgmodiMM904_NADcorrected_1127_MTHFDi (tlawrence3/Tasmanian-Devil), a genome-scale metabolic model of Saccharomyces cerevisiae S288C: 7 reactions and 6 genes.
The model file names no subsystems; reactions are grouped by the subsystem or pathway that their identifiers have in BiGG, VMH, KEGG or MetaCyc, so a group may be only a fragment of its pathway.

reaction | equation | compartment | EC | gene rule | PMID
Glycine hydroxymethyltransferase  reversible  mitochondrial | L_Serine + 5 6 7 8 Tetrahydrofolate ⇌ Glycine + H2O + 5 10 Methylenetetrahydrofolate | mitochondrion | 2.1.2.1 | SHM1 | -
5 aminolevulinate synthase | Glycine + H + Succinyl_CoA → 5 Amino 4 oxopentanoate + CO2 + Coenzyme_A | mitochondrion | 2.3.1.37 | HEM1 | -
Glycine cleavage complex  lipoamide   mitochondrial | Glycine + H + Lipoamide ⇌ S_aminomethyldihydrolipoamide + CO2 | mitochondrion | 1.4.4.2 | GCV1 and GCV2 and GCV3 and LPD1 | -
Glycine cleavage system  lipoamide  irreversible  mitochondrial | S_aminomethyldihydrolipoamide + 5 6 7 8 Tetrahydrofolate → Dihydrolipoamide + 5 10 Methylenetetrahydrofolate + Ammonium | mitochondrion | 2.1.2.10 | GCV1 and GCV2 and GCV3 and LPD1 | -
Glycine cleavage complex  lipoylprotein   mitochondrial | Glycine + H + Lipoylprotein ⇌ S_Aminomethyldihydrolipoylprotein + CO2 | mitochondrion | 1.4.4.2 | GCV1 and GCV2 and GCV3 and LPD1 | -
Glycine cleavage complex  lipoylprotein  irreversible  mitochondrial | S_Aminomethyldihydrolipoylprotein + 5 6 7 8 Tetrahydrofolate → Dihydrolipolprotein + 5 10 Methylenetetrahydrofolate + Ammonium | mitochondrion | 2.1.2.10 | GCV1 and GCV2 and GCV3 and LPD1 | -
Glycine cleavage complex  lipoylprotein   mitochondrial | Dihydrolipolprotein + Nicotinamide adenine dinucleotide ⇌ H + Lipoylprotein + Nicotinamide adenine dinucleotide reduced | mitochondrion | 1.8.1.4 | GCV1 and GCV2 and GCV3 and LPD1 | -

Genes: HEM1, GCV1, GCV2, GCV3, LPD1, SHM1

Subsystem: Glycine, serine and threonine metabolism